2702.165 (emmamglass/bacterialvaginosis_interactions): Glyoxylate and dicarboxylate metabolism
Organism: Gardnerella vaginalis
4 reactions and 5 genes.
The model file names no subsystems; reactions are grouped by the subsystem or pathway that their identifiers have in BiGG, VMH, KEGG or MetaCyc, so a group may be only a fragment of its pathway.
The model names genes by KEGG entries, such as gvh:HMPREF9231_0868. These are probably homologs, not this organism's own genes.

1. 1,2-Ethanediol:Nad+ Oxidoreductase, EC 1.1.1.77
   1,2-Ethanediol + NAD ⇌ Glycolaldehyde + NADH + H+  (cytosol)
   Genes: gvh:HMPREF9231_0868

2. Formyltetrahydrofolate Hydrolase, EC 3.5.1.10
   H2O + 10-Formyltetrahydrofolate ⇌ Formate + H+ + Tetrahydrofolate  (cytosol)
   Genes: hae:halTADL_3051

3. Aminomethyltransferase, EC 1.4.4.2, 1.8.1.4, 2.1.2.10
   NAD + Glycine + Tetrahydrofolate ⇌ NADH + CO2 + NH3 + 5-10-Methylenetetrahydrofolate  (cytosol)
   Genes: oih:OB1415

4. Phosphoglycolate Phosphatase, Glyoxysomal, EC 3.1.3.18
   2-Phosphoglycolate + H2O → Glycolate + Phosphate  (cytosol)
   Genes: gvh:HMPREF9231_0751 or cgy:CGLY_10085

Genes: gvh:HMPREF9231_0868, hae:halTADL_3051, gvh:HMPREF9231_0751, cgy:CGLY_10085, oih:OB1415